One subsystem of Lactobacillus sp. wkB8 (Tjmoutinho/Lactobacillus), a genome-scale metabolic model of Lactobacillus sp. wkB8: 7 reactions and 2 genes.
The model file names no subsystems; reactions are grouped by the subsystem or pathway that their identifiers have in BiGG, VMH, KEGG or MetaCyc, so a group may be only a fragment of its pathway.

1. rxn04723, EC 1.2.1.-
   H2O + NAD + 3-Methylsalicylaldehyde ⇌ NADH + 2 H+ + 3-Methylsalicylate  (cytosol)
   Genes: 1545702_._3_._peg_._1696

2. (2-naphthyl)methanol:NAD+ oxidoreductase, EC 1.1.1.1
   NAD + (2-Naphthyl)methanol ⇌ NADH + H+ + 2-Naphthaldehyde  (cytosol)
   Genes: 1545702_._3_._peg_._57

3. rxn04737, EC 1.2.1.-
   H2O + NAD + 2-Naphthaldehyde ⇌ NADH + 2 H+ + 2-Naphthoic acid  (cytosol)
   Genes: 1545702_._3_._peg_._1696

4. salicylaldehyde:NAD+ oxidoreductase, EC 1.2.1.-, 1.2.1.65
   H2O + NAD + Salicylaldehyde ⇌ NADH + 2 H+ + SALC  (cytosol)
   Genes: 1545702_._3_._peg_._1696

5. 1-hydroxymethylnaphthalene:NAD+ oxidoreductase, EC 1.1.1.1
   NAD + 1-Naphthalenemethanol ⇌ NADH + H+ + 1-Naphthaldehyde  (cytosol)
   Genes: 1545702_._3_._peg_._57

6. rxn04727, EC 1.2.1.-
   H2O + NAD + 1-Naphthaldehyde ⇌ NADH + 2 H+ + 1-Naphthoic acid  (cytosol)
   Genes: 1545702_._3_._peg_._1696

7. rxn04744, EC 1.2.1.-
   H2O + NAD + 4-Hydroxymethylsalicylaldehyde ⇌ NADH + 2 H+ + 4-Hydroxymethylsalicylate  (cytosol)
   Genes: 1545702_._3_._peg_._1696

Genes: 1545702_._3_._peg_._1696, 1545702_._3_._peg_._57

Subsystem: Naphthalene degradation